KBase model GCF_000017865.1: Transport, Inner Membrane
Organism: Pseudothermotoga lettingae TMO
25 reactions and 63 genes.
The model file names no subsystems; reactions are grouped by the subsystem or pathway that their identifiers have in BiGG, VMH, KEGG or MetaCyc, so a group may be only a fragment of its pathway.

1. Cob(1)alamin transport via ABC system, EC 3.6.3.33
   H2O [cytosol] + ATP [cytosol] + Cbl [extracellular space] => ADP [cytosol] + Phosphate [cytosol] + H+ [cytosol] + Cbl [cytosol]
   Genes: TLET_RS06525 and TLET_RS06520 and TLET_RS06530

2. ATP phosphohydrolase (glycerol-3-phosphate-importing), EC 3.6.3.20, 7.6.2.j
   H2O [cytosol] + ATP [cytosol] + Glycerol-3-phosphate [extracellular space] => ADP [cytosol] + Phosphate [cytosol] + H+ [cytosol] + Glycerol-3-phosphate [cytosol]
   Genes: (TLET_RS08170 and TLET_RS05720 and TLET_RS08545) or TLET_RS08180 or TLET_RS08175

3. nonpolar-amino-acid-transporting ATPase, EC 3.6.3.22
   H2O [cytosol] + ATP [cytosol] + L-Leucine [extracellular space] => ADP [cytosol] + Phosphate [cytosol] + H+ [cytosol] + L-Leucine [cytosol]
   Genes: (TLET_RS05750 and TLET_RS05485 and TLET_RS04095 and TLET_RS09970) or (TLET_RS09990 and TLET_RS04075 and TLET_RS05475) or (TLET_RS09980 and TLET_RS10665 and TLET_RS04085) or (TLET_RS05480 and TLET_RS09975 and TLET_RS04090 and TLET_RS05740 and TLET_RS05745) or (TLET_RS04080 and TLET_RS09985 and TLET_RS05735 and TLET_RS05490)

4. ethanesulfonate transport via ABC system
   H2O [cytosol] + ATP [cytosol] + ethanesulfonate [extracellular space] => ADP [cytosol] + Phosphate [cytosol] + H+ [cytosol] + ethanesulfonate [cytosol]
   Genes: TLET_RS06925

5. ATP phosphohydrolase (taurine-importing), EC 3.6.3.36, 3.A.1.17.-
   H2O [cytosol] + ATP [cytosol] + Taurine [extracellular space] => ADP [cytosol] + Phosphate [cytosol] + H+ [cytosol] + Taurine [cytosol]
   Genes: TLET_RS06925 or TLET_RS06915

6. spermidine transport via ABC system, EC 3.6.3.31
   H2O [cytosol] + ATP [cytosol] + Spermidine [extracellular space] => ADP [cytosol] + Phosphate [cytosol] + H+ [cytosol] + Spermidine [cytosol]
   Genes: TLET_RS06860 and TLET_RS06850 and TLET_RS06855 and TLET_RS06845

7. putrescine transport via ABC system, EC 3.6.3.31
   H2O [cytosol] + ATP [cytosol] + Putrescine [extracellular space] => ADP [cytosol] + Phosphate [cytosol] + H+ [cytosol] + Putrescine [cytosol]
   Genes: TLET_RS06860 and TLET_RS06850 and TLET_RS06855 and TLET_RS06845

8. 3-phenylpropionate transport via proton symport, reversible
   H+ [extracellular space] + Phenylpropanoate [extracellular space] <=> H+ [cytosol] + Phenylpropanoate [cytosol]
   Genes: TLET_RS00170

9. L-arabinose transport via ABC system
   H2O [cytosol] + ATP [cytosol] + L-Arabinose [extracellular space] => ADP [cytosol] + Phosphate [cytosol] + H+ [cytosol] + L-Arabinose [cytosol]
   Genes: (TLET_RS00605 and TLET_RS05285 and TLET_RS05280) or (TLET_RS00445 and TLET_RS06555)

10. ATP phosphohydrolase (disaccharide-importing), EC 3.6.3.18
   H2O [cytosol] + ATP [cytosol] + Amylotriose [extracellular space] => ADP [cytosol] + Phosphate [cytosol] + H+ [cytosol] + Amylotriose [cytosol]
   Genes: TLET_RS04655 and TLET_RS04660 and TLET_RS09260 and TLET_RS05900 and TLET_RS00445 and TLET_RS06555 and TLET_RS04650

11. Maltose-ABC transport, EC 3.6.3.18, 3.6.3.19, 3.A.1.1.-
   H2O [cytosol] + ATP [cytosol] + Maltose [extracellular space] => ADP [cytosol] + Phosphate [cytosol] + H+ [cytosol] + Maltose [cytosol]
   Genes: (TLET_RS00445 and TLET_RS06555) or (TLET_RS00605 and TLET_RS05285 and TLET_RS05280) or (TLET_RS00445 and TLET_RS06555) or (TLET_RS04655 and TLET_RS04660 and TLET_RS09260 and TLET_RS05900 and TLET_RS04650)

12. acetoacetate transport via proton symport
   H+ [extracellular space] + Acetoacetate [extracellular space] <=> H+ [cytosol] + Acetoacetate [cytosol]
   Genes: TLET_RS08005

13. Butyrate transport via proton symport, reversible
   H+ [extracellular space] + Butyrate [extracellular space] <=> H+ [cytosol] + Butyrate [cytosol]
   Genes: TLET_RS08005

14. Isethionate transport via ABC system
   H2O [cytosol] + ATP [cytosol] + Isethionate [extracellular space] => ADP [cytosol] + Phosphate [cytosol] + H+ [cytosol] + Isethionate [cytosol]
   Genes: TLET_RS06925

15. butanesulfonate transport via ABC system
   H2O [cytosol] + ATP [cytosol] + butanesulfonate [extracellular space] => ADP [cytosol] + Phosphate [cytosol] + H+ [cytosol] + butanesulfonate [cytosol]
   Genes: TLET_RS06925

16. monosaccharide-transporting ATPase, EC 3.6.3.17
   H2O [cytosol] + ATP [cytosol] + D-Ribose [extracellular space] => ADP [cytosol] + Phosphate [cytosol] + H+ [cytosol] + D-Ribose [cytosol]
   Genes: TLET_RS06775 and TLET_RS08625 and TLET_RS07280 and TLET_RS02000 and TLET_RS02005 and TLET_RS06790 and TLET_RS08630 and TLET_RS00975 and TLET_RS06785 and TLET_RS00955

17. sulfoacetate transport via ABC system
   H2O [cytosol] + ATP [cytosol] + Sulfoacetate [extracellular space] => ADP [cytosol] + Phosphate [cytosol] + H+ [cytosol] + Sulfoacetate [cytosol]
   Genes: TLET_RS06925

18. maltohexaose transport via ABC system
   H2O [cytosol] + ATP [cytosol] + Maltohexaose [extracellular space] => ADP [cytosol] + Phosphate [cytosol] + H+ [cytosol] + Maltohexaose [cytosol]
   Genes: TLET_RS04655 or (TLET_RS09260 and TLET_RS05900 and TLET_RS04660) or (TLET_RS00445 and TLET_RS06555) or TLET_RS04650

19. nonpolar-amino-acid-transporting ATPase, EC 3.6.3.22
   H2O [cytosol] + ATP [cytosol] + L-Isoleucine [extracellular space] => ADP [cytosol] + Phosphate [cytosol] + H+ [cytosol] + L-Isoleucine [cytosol]
   Genes: (TLET_RS05485 and TLET_RS05750 and TLET_RS09970 and TLET_RS04095) or (TLET_RS05475 and TLET_RS09990 and TLET_RS04075) or (TLET_RS09980 and TLET_RS04085 and TLET_RS10665) or (TLET_RS05480 and TLET_RS09975 and TLET_RS04090 and TLET_RS05740 and TLET_RS05745) or (TLET_RS05735 and TLET_RS04080 and TLET_RS05490 and TLET_RS09985)

20. methanesulfonate transport via ABC system
   H2O [cytosol] + ATP [cytosol] + methanesulfonate [extracellular space] => ADP [cytosol] + Phosphate [cytosol] + H+ [cytosol] + methanesulfonate [cytosol]
   Genes: TLET_RS06925

21. ATP phosphohydrolase (polar-amino-acid-importing), EC 3.6.3.21, 7.4.2.1
   H2O [cytosol] + ATP [cytosol] + L-Glutamine [extracellular space] => ADP [cytosol] + Phosphate [cytosol] + L-Glutamine [cytosol] + H+ [cytosol]
   Genes: TLET_RS00115 and TLET_RS00130 and TLET_RS00120 and TLET_RS04400 and TLET_RS02480 and TLET_RS04410

22. nonpolar-amino-acid-transporting ATPase, EC 3.6.3.22
   H2O [cytosol] + ATP [cytosol] + L-Valine [extracellular space] => ADP [cytosol] + Phosphate [cytosol] + H+ [cytosol] + L-Valine [cytosol]
   Genes: (TLET_RS05750 and TLET_RS05485 and TLET_RS09970 and TLET_RS04095) or (TLET_RS09990 and TLET_RS04075 and TLET_RS05475) or (TLET_RS09980 and TLET_RS04085 and TLET_RS10665) or (TLET_RS05480 and TLET_RS09975 and TLET_RS04090 and TLET_RS05745 and TLET_RS05740) or (TLET_RS05735 and TLET_RS04080 and TLET_RS05490 and TLET_RS09985)

23. thiamine transport via ABC system, EC 7.6.2.p
   H2O [cytosol] + ATP [cytosol] + Thiamin [extracellular space] => ADP [cytosol] + Phosphate [cytosol] + H+ [cytosol] + Thiamin [cytosol]
   Genes: TLET_RS06645 and TLET_RS06650

24. D-Glucose-ABC transport, EC 7.5.2.-
   H2O [cytosol] + ATP [cytosol] + D-Glucose [extracellular space] => ADP [cytosol] + Phosphate [cytosol] + D-Glucose [cytosol] + H+ [cytosol]
   Genes: (TLET_RS00605 and TLET_RS05285 and TLET_RS05280) or (TLET_RS00445 and TLET_RS06555)

25. manganese transport in via proton symport, EC 2.A.55.-.-
   Mn2+ [extracellular space] + H+ [extracellular space] => Mn2+ [cytosol] + H+ [cytosol]

Genes: TLET_RS06525, TLET_RS06520, TLET_RS06530, TLET_RS08170, TLET_RS05720, TLET_RS08545, TLET_RS08180, TLET_RS08175, TLET_RS05750, TLET_RS05485, TLET_RS04095, TLET_RS09970, TLET_RS09990, TLET_RS04075, TLET_RS05475, TLET_RS09980, TLET_RS10665, TLET_RS04085, TLET_RS05480, TLET_RS09975, TLET_RS04090, TLET_RS05740, TLET_RS05745, TLET_RS04080, TLET_RS09985, TLET_RS05735, TLET_RS05490, TLET_RS06925, TLET_RS06915, TLET_RS06860, TLET_RS06850, TLET_RS06855, TLET_RS06845, TLET_RS00170, TLET_RS00605, TLET_RS05285, TLET_RS05280, TLET_RS00445, TLET_RS06555, TLET_RS04655, TLET_RS04660, TLET_RS09260, TLET_RS05900, TLET_RS04650, TLET_RS08005, TLET_RS06775, TLET_RS08625, TLET_RS07280, TLET_RS02000, TLET_RS02005, TLET_RS06790, TLET_RS08630, TLET_RS00975, TLET_RS06785, TLET_RS00955, TLET_RS00115, TLET_RS00130, TLET_RS00120, TLET_RS04400, TLET_RS02480, TLET_RS04410, TLET_RS06645, TLET_RS06650